Cardiolipin Biosynthesis CL(a-13:0/i-18:0/a-13:0/i-20:0) (SMP0047223, PW048129)

Organism: Homo sapiens
Category: Disease

Description
Cardiolipin (CL) is an important component of the inner mitochondrial membrane where it constitutes about 20% of the total lipid composition. It is essential for the optimal function of numerous enzymes that are involved in mitochondrial energy metabolism. (Wikipedia) Cardiolipin biosynthesis occurs mainly in the mitochondria, but there also exists an alternative synthesis route for CDP-diacylglycerol that takes place in the endoplasmic reticulum. This second route may supplement this pathway. All membrane-localized enzymes are coloured dark green in the image. First, dihydroxyacetone phosphate (or glycerone phosphate) from glycolysis is used by the cytosolic enzyme glycerol-3-phosphate dehydrogenase [NAD(+)] to synthesize sn-glycerol 3-phosphate. Second, the mitochondrial outer membrane enzyme glycerol-3-phosphate acyltransferase esterifies an acyl-group to the sn-1 position of sn-glycerol 3-phosphate to form 1-acyl-sn-glycerol 3-phosphate (lysophosphatidic acid or LPA). Third, the enzyme 1-acyl-sn-glycerol-3-phosphate acyltransferase converts LPA into phosphatidic acid (PA or 1,2-diacyl-sn-glycerol 3-phosphate) by esterifying an acyl-group to the sn-2 position of the glycerol backbone. PA is then transferred to the inner mitochondrial membrane to continue cardiolipin synthesis. Fourth, magnesium-dependent phosphatidate cytidylyltransferase catalyzes the conversion of PA into CDP-diacylglycerol. Fifth, CDP-diacylglycerol--glycerol-3-phosphate 3-phosphatidyltransferase synthesizes phosphatidylglycerophosphate (PGP). Sixth, phosphatidylglycerophosphatase and protein-tyrosine phosphatase dephosphorylates PGP to form phosphatidylglycerol (PG). Last, cardiolipin synthase catalyzes the synthesis of cardiolipin by transferring a phosphatidyl group from a second CDP-diacylglycerol to PG. It requires a divalent metal cation cofactor. Newly synthesized cardiolipins undergo remodeling, a process carried out by the enzyme tafazzin. A mutated tafazzin gene disrupts this post-synthetic remodeling and causes Barth syndrome (BTHS), an X-linked human disease (PMID: 16973164). BTHS patients seem to lack acyl specificity and consequently, many potential cardiolipin species can exist (PMID: 16226238).

Proteins
Phosphatidate cytidylyltransferase 2 (CDS2, O95674); Cardiolipin synthase (CRLS1, Q9UJA2); CDP-diacylglycerol--glycerol-3-phosphate 3-phosphatidyltransferase, mitochondrial (PGS1, Q32NB8); Glycerol-3-phosphate acyltransferase 1, mitochondrial (GPAM, Q9HCL2); Glycerol-3-phosphate dehydrogenase [NAD(+)], cytoplasmic (GPD1, P21695); Phosphatidylglycerophosphatase and protein-tyrosine phosphatase 1 (PTPMT1, Q8WUK0); 1-acyl-sn-glycerol-3-phosphate acyltransferase epsilon (AGPAT5, Q9NUQ2)

Metabolites
Anteisotridecanoyl-CoA; CDP-DG(a-13:0/i-18:0); CDP-DG(a-13:0/i-20:0); CL(a-13:0/i-18:0/a-13:0/i-20:0); Coenzyme A; Cytidine monophosphate; Cytidine triphosphate; Dihydroxyacetone phosphate; Glycerol 3-phosphate; Hydrogen Ion; Isooctadecanoyl-CoA; LPA(a-13:0/0:0); NAD; NADH; PA(a-13:0/i-18:0); PG(a-13:0/i-18:0); PGP(a-13:0/i-18:0); Phosphate; Pyrophosphate; Water

Reactions and transport
1. NADH + Dihydroxyacetone phosphate + Hydrogen Ion => NAD + Glycerol 3-phosphate; catalyst: Glycerol-3-phosphate dehydrogenase [NAD(+)], cytoplasmic (GPD1)
2. Anteisotridecanoyl-CoA + Glycerol 3-phosphate => Coenzyme A + LPA(a-13:0/0:0); catalyst: Glycerol-3-phosphate acyltransferase 1, mitochondrial (GPAM)
3. Isooctadecanoyl-CoA + LPA(a-13:0/0:0) => Coenzyme A + PA(a-13:0/i-18:0); catalyst: 1-acyl-sn-glycerol-3-phosphate acyltransferase epsilon (AGPAT5)
4. Cytidine triphosphate + PA(a-13:0/i-18:0) => CDP-DG(a-13:0/i-18:0) + Pyrophosphate; catalyst: Phosphatidate cytidylyltransferase 2 (CDS2); EC 2.7.7.41
5. CDP-DG(a-13:0/i-18:0) + Glycerol 3-phosphate => Cytidine monophosphate + PGP(a-13:0/i-18:0); catalyst: CDP-diacylglycerol--glycerol-3-phosphate 3-phosphatidyltransferase, mitochondrial (PGS1); EC 2.7.8.5
6. Water + PGP(a-13:0/i-18:0) => PG(a-13:0/i-18:0) + Phosphate; catalyst: Phosphatidylglycerophosphatase and protein-tyrosine phosphatase 1 (PTPMT1)
7. PG(a-13:0/i-18:0) + CDP-DG(a-13:0/i-20:0) => Cytidine monophosphate + CL(a-13:0/i-18:0/a-13:0/i-20:0); catalyst: Cardiolipin synthase (CRLS1)

Linked pathways
Glycolysis via Dihydroxyacetone phosphate

References
PMID 16678169, PMID 21173190, PMID 22409430, PMID 18238778, PMID 16460752, PMID 24549054, PMID 7772607, PMID 14702039, PMID 17974005